Glyoxylate Metabolism in Escherichia coli str. K-12 substr. MG1655
Subsystem of his_ana (SBRG/MetPath), a genome-scale metabolic model of Escherichia coli str. K-12 substr. MG1655. It holds 4 reactions and 4 genes.

- 2 Glyoxylate + H+ => 2-Hydroxy-3-oxopropanoate + CO2 in the cytosol. Glyoxalate carboligase (EC 4.1.1.47), encoded by gcl [b0507].
- ATP + (R)-Glycerate => 3-Phospho-D-glycerate + ADP + H+ in the cytosol. Glycerate kinase (EC 2.7.1.31), encoded by glxK [b0514].
- Glyoxylate + H+ + NADH => Glycolate + NAD+ in the cytosol. Glycolate dehydrogenase (NAD) (EC 1.1.1.26, 1.1.1.29, 1.1.1.79), encoded by ghrB [b3553] or ghrA [b1033].
- Glyoxylate + H+ + NADPH => Glycolate + NADP+ in the cytosol. Glycolate dehydrogenase (NADP) (EC 1.1.1.79), encoded by ghrA [b1033] or ghrB [b3553].

Genes: gcl, glxK, ghrB, ghrA